A KEGG organism pathway
Organism: Ralstonia solanacearum UY031 (Prokaryotes > Bacteria > Betaproteobacteria > Ralstonia)
Projected from a reference pathway through KEGG orthologs, so not all of it need apply to this organism.

## Reaction sequence 1 (genes listed for only part of it)
Step 1: Chorismate <=> 4-Hydroxybenzoate. 4-Hydroxybenzoate + Pyruvate <=> Chorismate (R01302, EC 4.1.3.40). Catalysed by chorismate lyase: RSUY_06960.
Step 2: 4-Hydroxybenzoate + all-trans-Polyprenyl diphosphate => 4-Hydroxy-3-polyprenylbenzoate. all-trans-Polyprenyl diphosphate + 4-Hydroxybenzoate <=> 4-Hydroxy-3-polyprenylbenzoate + Diphosphate (R05000, EC 2.5.1.39). Catalysed by 4-hydroxybenzoate polyprenyltransferase: ubiA (RSUY_07770).
Step 3: 4-Hydroxy-3-polyprenylbenzoate => 2-Polyprenylphenol. 2-Polyprenylphenol + CO2 <=> 4-Hydroxy-3-polyprenylbenzoate (R04985, EC 4.1.1.98). Catalysed by 4-hydroxy-3-polyprenylbenzoate decarboxylase: ubiD (RSUY_09270); flavin prenyltransferase: ubiX (RSUY_05660).
Step 4: 2-Polyprenylphenol => 2-Polyprenyl-6-hydroxyphenol. Reaction R08768. No gene is listed for this step.
Step 5: 2-Polyprenyl-6-hydroxyphenol => 2-Polyprenyl-6-methoxyphenol. 2-Polyprenyl-6-hydroxyphenol + S-Adenosyl-L-methionine <=> 2-Polyprenyl-6-methoxyphenol + S-Adenosyl-L-homocysteine (R08769, EC 2.1.1.222). Catalysed by 2-polyprenyl-6-hydroxyphenyl methylase / 3-demethylubiquinone-9 3-methyltransferase: RSUY_10960.
Step 6: 2-Polyprenyl-6-methoxyphenol => 2-Methoxy-6-all-trans-polyprenyl-1,4-benzoquinol. 2-Polyprenyl-6-methoxyphenol + Oxygen <=> 2-Methoxy-6-all-trans-polyprenyl-1,4-benzoquinol + H2O (R12658, EC 1.14.13.-). Catalysed by 2-octaprenyl-6-methoxyphenol hydroxylase: ubiH (RSUY_27540).
Step 7: 2-Methoxy-6-all-trans-polyprenyl-1,4-benzoquinol => 5-Methoxy-2-methyl-3-(all-trans-polyprenyl)benzene-1,4-diol. S-Adenosyl-L-methionine + 2-Methoxy-6-all-trans-polyprenyl-1,4-benzoquinol <=> S-Adenosyl-L-homocysteine + 5-Methoxy-2-methyl-3-(all-trans-polyprenyl)benzene-1,4-diol (R09737, EC 2.1.1.201). Catalysed by demethylmenaquinone methyltransferase / 2-methoxy-6-polyprenyl-1,4-benzoquinol methylase: RSUY_28110.
Step 8: 5-Methoxy-2-methyl-3-(all-trans-polyprenyl)benzene-1,4-diol => 3-Demethylubiquinol. 5-Methoxy-2-methyl-3-(all-trans-polyprenyl)benzene-1,4-diol + Reduced acceptor + Oxygen <=> 3-Demethylubiquinol + Acceptor + H2O (R12067, EC 1.14.99.60). Catalysed by 3-demethoxyubiquinol 3-hydroxylase: coq7 (RSUY_06220).
Step 9: 3-Demethylubiquinol => Ubiquinol. S-Adenosyl-L-methionine + 3-Demethylubiquinol <=> S-Adenosyl-L-homocysteine + Ubiquinol (R12657, EC 2.1.1.64). Catalysed by 2-polyprenyl-6-hydroxyphenyl methylase / 3-demethylubiquinone-9 3-methyltransferase: RSUY_10960.

## Further reactions
- Demethylmenaquinol => Menaquinol. Demethylmenaquinol + S-Adenosyl-L-methionine <=> Menaquinol + S-Adenosyl-L-homocysteine (R09736, EC 2.1.1.163). Catalysed by demethylmenaquinone methyltransferase / 2-methoxy-6-polyprenyl-1,4-benzoquinol methylase: RSUY_28110.
- Phylloquinone => Phylloquinol. Phylloquinone + NADH + H+ <=> Phylloquinol + NAD+ (R03816, EC 1.6.5.2). Catalysed by NAD(P)H dehydrogenase (quinone): pnpB (RSUY_12490), RSUY_21720; NAD(P)H dehydrogenase (quinone): qorB (RSUY_40300).
- Links 2-Polyprenyl-3-methyl-6-methoxy-1,4-benzoquinone and 2-Polyprenyl-3-methyl-5-hydroxy-6-methoxy-1,4-benzoquinone. 2-Polyprenyl-3-methyl-6-methoxy-1,4-benzoquinone + Reduced acceptor + Oxygen <=> 2-Polyprenyl-3-methyl-5-hydroxy-6-methoxy-1,4-benzoquinone + Acceptor + H2O (R08775, EC 1.14.13.-). Catalysed by 3-demethoxyubiquinol 3-hydroxylase: coq7.
- Menaquinone => Menaquinol. Menaquinone + H+ + NADH <=> Menaquinol + NAD+ (R02964, EC 1.6.5.2). Catalysed by NAD(P)H dehydrogenase (quinone): pnpB, RSUY_21720; NAD(P)H dehydrogenase (quinone): qorB.
- 3-(4-Hydroxyphenyl)pyruvate => Homogentisate. 3-(4-Hydroxyphenyl)pyruvate + Oxygen <=> Homogentisate + CO2 (R02521, EC 1.13.11.27). Catalysed by 4-hydroxyphenylpyruvate dioxygenase: hpd (RSUY_03530).
- 4-Hydroxybenzoyl-CoA => 4-Hydroxybenzoate. 4-Hydroxybenzoyl-CoA + H2O <=> 4-Hydroxybenzoate + CoA (R01301, EC 3.1.2.23). Catalysed by 4-hydroxybenzoyl-CoA thioesterase: RSUY_32600.
- 2-Polyprenyl-6-methoxyphenol + Oxygen <=> 2-Polyprenyl-6-methoxy-1,4-benzoquinone + H2O (R08773, EC 1.14.13.-). Catalysed by 2-octaprenyl-6-methoxyphenol hydroxylase: ubiH.
- 2-Polyprenyl-6-methoxy-1,4-benzoquinone + S-Adenosyl-L-methionine <=> 2-Polyprenyl-3-methyl-6-methoxy-1,4-benzoquinone + S-Adenosyl-L-homocysteine (R08774). Catalysed by demethylmenaquinone methyltransferase / 2-methoxy-6-polyprenyl-1,4-benzoquinol methylase: RSUY_28110.

## Compounds on the reference map, across all species
L-Tyrosine; 4-Hydroxybenzoate; p-Coumaroyl-CoA; Chorismate; Geranyl diphosphate; Geranylgeranyl diphosphate; Ubiquinol; trans-Cinnamate; Homogentisate; 4-Coumarate; Menaquinone; Isochorismate; 3-(4-Hydroxyphenyl)pyruvate; Phylloquinone; alpha-Tocopherol; gamma-Tocopherol; 2-Succinylbenzoate; 4-Hydroxybenzoyl-CoA; 2-Succinylbenzoyl-CoA; Phylloquinol; 1,4-Dihydroxy-2-naphthoate; (R)-3-(4-Hydroxyphenyl)lactate; 4-(beta-D-Glucosyloxy)benzoate; all-trans-Nonaprenyl diphosphate; Phytyl diphosphate; 2-Polyprenylphenol; (1R,6R)-6-Hydroxy-2-succinylcyclohexa-2,4-diene-1-carboxylate; Menaquinol; all-trans-Polyprenyl diphosphate; 4-Hydroxy-3-polyprenylbenzoate; Vitamin K1 epoxide; Spirodilactone; Geranylhydroquinone; 2-Phytyl-1,4-naphthoquinone; delta-Tocopherol; beta-Tocopherol; alpha-Tocotrienol; beta-Tocotrienol; gamma-Tocotrienol; delta-Tocotrienol; 1,4-Dihydroxy-2-naphthoyl-CoA; 2-Methyl-6-phytylquinol; 2,3-Dimethyl-5-phytylquinol; 2-Succinyl-5-enolpyruvyl-6-hydroxy-3-cyclohexene-1-carboxylate; Plastoquinol-9; Futalosine; Dehypoxanthine futalosine; Cyclic dehypoxanthine futalosine; 1,4-Dihydroxy-6-naphthoate; Shikonin; 2-Polyprenyl-6-hydroxyphenol; 2-Polyprenyl-6-methoxyphenol; 3,4-Dihydroxy-5-polyprenylbenzoate; 3-Methoxy-4-hydroxy-5-polyprenylbenzoate; 2-Methyl-6-solanyl-1,4-benzoquinol; Geranyl-hydroxybenzoate; 3''-Hydroxy-geranylhydroquinone; Deoxyshikonin; Dihydroechinofuran; Dihydroshikonofuran; Demethylmenaquinol; 2-Methoxy-6-all-trans-polyprenyl-1,4-benzoquinol; 5-Methoxy-2-methyl-3-(all-trans-polyprenyl)benzene-1,4-diol; 2,3-Epoxymenaquinone; 6-Geranylgeranyl-2-methylbenzene-1,4-diol; 6-Geranylgeranyl-2,3-dimethylbenzene-1,4-diol; 3-[(1-Carboxyvinyl)oxy]benzoate; 6-Amino-6-deoxyfutalosine; Demethylphylloquinol; 3-Demethylubiquinol; 2-Carboxy-1,4-naphthoquinone

Name of this pathway: Ubiquinone and other terpenoid-quinone biosynthesis - Ralstonia solanacearum UY031
KEGG pathway rsy00130
Class: Metabolism > Metabolism of cofactors and vitamins

Ubiquinone (UQ), also called coenzyme Q, and plastoquinone (PQ) are electron carriers in oxidative phosphorylation and photosynthesis, respectively. The quinoid nucleus of ubiquinone is derived from the shikimate pathway; 4-hydroxybenzoate is directly formed from chorismate in bacteria, while it can be formed from either chorismate or tyrosine in yeast. The following biosynthesis of terpenoid moiety involves reactions of prenylation, decarboxylation, and three hydroxylations alternating with three methylations. The order of these reactions are somewhat different between bacteria and yeast. Phylloquinone (vitamin K1), menaquinone (vitamin K2), and tocopherol (vitamin E) are fat-soluble vitamins. Phylloquinone is a compound present in all photosynthetic plants serving as a cofactor for photosystem I-mediated electron transport. Menaquinone is an obligatory component of the electron-transfer pathway in bacteria.

## Related pathways
- Oxidative phosphorylation; Phenylalanine, tyrosine and tryptophan biosynthesis; Terpenoid backbone biosynthesis
